Path2Models BMID000000140398: Valine, leucine and isoleucine biosynthesis
Organism: Spirochaeta thermophila (strain ATCC 49972 / DSM 6192 / RI 19.B1)
25 reactions and 22 genes.
The model assigns no subsystems; reactions are grouped by the KEGG pathway of their KEGG reaction, so a group may be only a fragment of its pathway. Arrows are two-way because the pipeline did not curate directions.

reaction | equation | compartment | EC | gene rule | PMID
R03898 | H2O + citraconate(2-) <-> D-erythro-3-methylmalate(2-) | intracellular | 4.2.1.35 | STHERM_c01230 or STHERM_c01240 or STHERM_c20890 or STHERM_c20900 | -
(2R,3S)-3-methylmalate:NAD+ oxidoreductase | NADH(2-) + CO(2) + 2-oxobutanoate <-> D-erythro-3-methylmalate(2-) + NAD(+) | intracellular | 1.1.1.85, 1.1.1.n5 | STHERM_c03940 | -
3-Isopropylmalate:NAD+ oxidoreductase | H(+) + NADH(2-) + (2S)-2-isopropyl-3-oxosuccinate(2-) <-> NAD(+) + (2R,3S)-3-isopropylmalate(2-) | intracellular | 1.1.1.85 | STHERM_c03940 or MetaCyc_GI3Y_394_MONOMER | -
3-Isopropylmalate hydro-lyase | (2R,3S)-3-isopropylmalate(2-) <-> 2-isopropylmaleate(2-) + H2O | intracellular | 4.2.1.33 | STHERM_c01230 or STHERM_c01240 or STHERM_c20890 or STHERM_c20900 or MetaCyc_GI3Y_123_MONOMER or MetaCyc_GI3Y_124_MONOMER or MetaCyc_GI3Y_2089_MONOMER | -
2-Isopropylmalate hydro-lyase | (2S)-2-isopropylmalate(2-) <-> 2-isopropylmaleate(2-) + H2O | intracellular | 4.2.1.33 | STHERM_c01230 or STHERM_c01240 or STHERM_c20890 or STHERM_c20900 or MetaCyc_GI3Y_123_MONOMER or MetaCyc_GI3Y_124_MONOMER or MetaCyc_GI3Y_2089_MONOMER | -
L-leucine:NAD+ oxidoreductase (deaminating) | H(+) + NADH(2-) + NH4(+) + 4-methyl-2-oxopentanoate <-> L-leucine zwitterion + H2O + NAD(+) | intracellular | 1.4.1.9 | STHERM_c01780 | -
L-Leucine:2-oxoglutarate aminotransferase | 4-methyl-2-oxopentanoate + L-glutamate <-> L-leucine zwitterion + 2-oxoglutarate | intracellular | 2.6.1.42, 2.6.1.6, 2.6.1.67 | STHERM_c01780 or MetaCyc_GI3Y_178_MONOMER | -
L-Valine:2-oxoglutarate aminotransferase | 3-methyl-2-oxobutanoate + L-glutamate <-> L-valine zwitterion + 2-oxoglutarate | intracellular | 2.6.1.42, 2.6.1.6 | STHERM_c01780 or STHERM_c14400 or MetaCyc_GI3Y_178_MONOMER | -
L-Isoleucine:2-oxoglutarate aminotransferase | 2-oxoglutarate + L-isoleucine zwitterion <-> (S)-3-methyl-2-oxovalerate + L-glutamate | intracellular | 2.6.1.42, 2.6.1.67 | STHERM_c01780 or MetaCyc_GI3Y_178_MONOMER | -
(R)-2,3-Dihydroxy-3-methylpentanoate hydro-lyase | H2O + (S)-3-methyl-2-oxovalerate <-> (2R,3R)-2,3-dihydroxy-3-methylpentanoate | intracellular | 4.2.1.9 | STHERM_c14560 or MetaCyc_GI3Y_1456_MONOMER | -
(R)-2,3-Dihydroxy-3-methylpentanoate:NADP+ oxidoreductase (isomerizing) | H(+) + (R)-3-hydroxy-3-methyl-2-oxopentanoate + NADPH <-> (2R,3R)-2,3-dihydroxy-3-methylpentanoate + NADP(+) | intracellular | 1.1.1.86 | STHERM_c16450 | -
(R)-2,3-Dihydroxy-3-methylbutanoate:NADP+ oxidoreductase (isomerizing) | H(+) + 3-hydroxy-3-methyl-2-oxobutanoate + NADPH <-> NADP(+) + 2,3-dihydroxy-3-methylbutanoate | intracellular | 1.1.1.86 | STHERM_c16450 | -
2,3-Dihydroxy-3-methylbutanoate hydro-lyase | 2,3-dihydroxy-3-methylbutanoate <-> H2O + 3-methyl-2-oxobutanoate | intracellular | 4.2.1.9 | STHERM_c14560 or MetaCyc_GI3Y_1456_MONOMER | -
acetyl-CoA:3-methyl-2-oxobutanoate C-acetyltransferase (thioester-hydrolysing, carboxymethyl-forming) | H2O + acetyl-CoA(4-) + 3-methyl-2-oxobutanoate <-> H(+) + CoA + (2S)-2-isopropylmalate(2-) | intracellular | 2.3.3.13, 4.1.3.12 | STHERM_c09420 or STHERM_c20780 or MetaCyc_GI3Y_2077_MONOMER | -
L-Valine:pyruvate aminotransferase | 3-methyl-2-oxobutanoate + L-alanine zwitterion <-> L-valine zwitterion + pyruvate | intracellular | 2.6.1.66 | STHERM_c14400 or STHERM_c01780 | -
pyruvate:2-oxobutanoate acetaldehydetransferase (decarboxylating) | H(+) + 2-oxobutanoate + pyruvate <-> (S)-2-hydroxy-2-ethyl-3-oxobutanoate + CO(2) | intracellular | 2.2.1.6, 4.1.3.18 | STHERM_c17170 or STHERM_c17180 or MetaCyc_GI3Y_1716_MONOMER | -
(S)-2-Aceto-2-hydroxybutanoate:NADP+ oxidoreductase (isomerizing) | (S)-2-hydroxy-2-ethyl-3-oxobutanoate <-> (R)-3-hydroxy-3-methyl-2-oxopentanoate | intracellular | 1.1.1.86, 5.4.99.3 | STHERM_c16450 | -
pyruvate:pyruvate acetaldehydetransferase (decarboxylating) | H(+) + 2 pyruvate <-> CO(2) + 2-acetyllactate | intracellular | 2.2.1.6, 4.1.3.18 | STHERM_c17170 or STHERM_c17180 or MetaCyc_GI3Y_1716_MONOMER | -
2-Acetolactate methylmutase | 3-hydroxy-3-methyl-2-oxobutanoate <-> 2-acetyllactate | intracellular | 1.1.1.86, 5.4.99.3 | STHERM_c16450 | -
R01652 | H(+) + (2S)-2-isopropyl-3-oxosuccinate(2-) <-> CO(2) + 4-methyl-2-oxopentanoate | intracellular | 1.1.1.85 | STHERM_c03940 | -
R07399 | H2O + acetyl-CoA(4-) + pyruvate <-> H(+) + CoA + D-citramalate(2-) | intracellular | 2.3.1.182 | MetaCyc_GI3Y_341_MONOMER | -
(R)-2-Methylmalate hydro-lyase | H2O + citraconate(2-) <-> D-citramalate(2-) | intracellular | 4.2.1.35 | STHERM_c01230 or STHERM_c01240 or STHERM_c20890 or STHERM_c20900 or MetaCyc_GI3Y_2089_MONOMER | -
L-Valine:NAD+ oxidoreductase(deaminating) | H(+) + NADH(2-) + NH4(+) + 3-methyl-2-oxobutanoate <-> L-valine zwitterion + H2O + NAD(+) | intracellular | 1.4.1.23, 1.4.1.9 | STHERM_c01780 or STHERM_c14400 | -
L-Isoleucine:NAD+ oxidoreductase(deaminating) | H2O + L-isoleucine zwitterion + NAD(+) <-> H(+) + NADH(2-) + NH4(+) + (S)-3-methyl-2-oxovalerate | intracellular | 1.4.1.9 | STHERM_c01780 | -
L-threonine ammonia-lyase (2-oxobutanoate-forming) | NH4(+) + 2-oxobutanoate <-> L-threonine zwitterion | intracellular | 4.3.1.19 | - | -